A KEGG organism pathway
Organism: Pelecanus crispus (Dalmatian pelican) (Eukaryotes > Animals > Birds > other Neoaves)
The steps and any description are KEGG's general ones. This genome's genes are matched to them by orthology.

## Reaction sequence 1
Step 1: beta-D-Glucose 6-phosphate <=> D-Glucono-1,5-lactone 6-phosphate. beta-D-Glucose 6-phosphate + NADP+ <=> D-Glucono-1,5-lactone 6-phosphate + NADPH + H+ (R02736, EC 1.1.1.363, 1.1.1.49). Catalysed by hexose-6-phosphate dehydrogenase: H6PD (104024374).
Step 2: D-Glucono-1,5-lactone 6-phosphate <=> 6-Phospho-D-gluconate. D-Glucono-1,5-lactone 6-phosphate + H2O <=> 6-Phospho-D-gluconate (R02035, EC 3.1.1.31). Catalysed by hexose-6-phosphate dehydrogenase: H6PD.
Step 3: 6-Phospho-D-gluconate <=> D-Ribulose 5-phosphate. 6-Phospho-D-gluconate + NADP+ <=> D-Ribulose 5-phosphate + CO2 + NADPH + H+ (R01528, EC 1.1.1.44). Catalysed by 6-phosphogluconate dehydrogenase: PGD (104024696). Alternatively: 6-Phospho-D-gluconate + NAD+ <=> D-Ribulose 5-phosphate + CO2 + NADH + H+ (R10221, EC 1.1.1.343). Catalysed by 6-phosphogluconate dehydrogenase: PGD.
Step 4: D-Ribulose 5-phosphate <=> D-Xylulose 5-phosphate (R01529, EC 5.1.3.1). Catalysed by ribulose-phosphate 3-epimerase: RPE (104034010).
Step 5: From the product of step 3: D-Ribulose 5-phosphate <=> D-Ribose 5-phosphate. D-Ribose 5-phosphate <=> D-Ribulose 5-phosphate (R01056, EC 5.3.1.6). Catalysed by ribose 5-phosphate isomerase A: RPIA (104028233).
Step 6: D-Ribose 5-phosphate + D-Xylulose 5-phosphate <=> Sedoheptulose 7-phosphate + D-Glyceraldehyde 3-phosphate. Sedoheptulose 7-phosphate + D-Glyceraldehyde 3-phosphate <=> D-Ribose 5-phosphate + D-Xylulose 5-phosphate (R01641, EC 2.2.1.1). Catalysed by transketolase: TKT (104034904).
Step 7: Sedoheptulose 7-phosphate + D-Glyceraldehyde 3-phosphate <=> D-Erythrose 4-phosphate + D-Fructose 6-phosphate (R08575, EC 2.2.1.2). Catalysed by transaldolase: TALDO1 (104032844).
Step 8: D-Erythrose 4-phosphate + D-Xylulose 5-phosphate <=> D-Fructose 6-phosphate + D-Glyceraldehyde 3-phosphate. D-Fructose 6-phosphate + D-Glyceraldehyde 3-phosphate <=> D-Erythrose 4-phosphate + D-Xylulose 5-phosphate (R01067, EC 2.2.1.1). Catalysed by transketolase: TKT.
Step 9: D-Fructose 6-phosphate <=> alpha-D-Glucose 6-phosphate. alpha-D-Glucose 6-phosphate <=> D-Fructose 6-phosphate (R13199, EC 5.3.1.9). Catalysed by glucose-6-phosphate isomerase: GPI (104031260).
Step 10: alpha-D-Glucose 6-phosphate <=> beta-D-Glucose 6-phosphate (R02739, EC 5.3.1.9). Catalysed by glucose-6-phosphate isomerase: GPI.

## Reaction sequence 2 (genes listed for only part of it)
Step 1: CO2 + D-Ribulose 1,5-bisphosphate <=> 3-Phospho-D-glycerate. Reaction R00024. No gene is listed for this step.
Step 2: 3-Phospho-D-glycerate <=> 3-Phospho-D-glyceroyl phosphate. ATP + 3-Phospho-D-glycerate <=> ADP + 3-Phospho-D-glyceroyl phosphate (R01512, EC 2.7.2.3). Catalysed by phosphoglycerate kinase: PGK1 (104038057).
Step 3: 3-Phospho-D-glyceroyl phosphate <=> D-Glyceraldehyde 3-phosphate. D-Glyceraldehyde 3-phosphate + Orthophosphate + NAD+ <=> 3-Phospho-D-glyceroyl phosphate + NADH + H+ (R01061, EC 1.2.1.12). Catalysed by glyceraldehyde 3-phosphate dehydrogenase (phosphorylating): GAPDH (104038096).
Step 4: D-Glyceraldehyde 3-phosphate <=> Glycerone phosphate (R01015, EC 5.3.1.1). Catalysed by triosephosphate isomerase (TIM): TPI1 (104031610).
Step 5: D-Glyceraldehyde 3-phosphate + Glycerone phosphate <=> D-Fructose 1,6-bisphosphate. D-Fructose 1,6-bisphosphate <=> Glycerone phosphate + D-Glyceraldehyde 3-phosphate (R01068, EC 4.1.2.13). Catalysed by fructose-bisphosphate aldolase, class I: ALDOA (104025447), ALDOC (104025493), ALDOB (104025754).
Step 6: D-Fructose 1,6-bisphosphate <=> D-Fructose 6-phosphate. D-Fructose 1,6-bisphosphate + H2O <=> D-Fructose 6-phosphate + Orthophosphate (R00762, EC 3.1.3.11). Catalysed by fructose-1,6-bisphosphatase I: 104029939, 104036131.
Step 7: D-Fructose 6-phosphate + D-Glyceraldehyde 3-phosphate <=> D-Erythrose 4-phosphate + D-Xylulose 5-phosphate. Reaction R01067 (TKT), as in step 8 of reaction sequence 1.
Step 8: D-Erythrose 4-phosphate + Glycerone phosphate <=> Sedoheptulose 1,7-bisphosphate. Sedoheptulose 1,7-bisphosphate <=> Glycerone phosphate + D-Erythrose 4-phosphate (R01829, EC 4.1.2.13). Catalysed by fructose-bisphosphate aldolase, class I: ALDOA, ALDOC, ALDOB.
Step 9: From the product of step 7: D-Erythrose 4-phosphate + D-Fructose 6-phosphate <=> Sedoheptulose 7-phosphate + D-Glyceraldehyde 3-phosphate. Reaction R08575 (TALDO1), as in step 7 of reaction sequence 1.
Step 10: From the product of step 8: Sedoheptulose 1,7-bisphosphate <=> Sedoheptulose 7-phosphate. Reaction R01845. No gene is listed for this step.
Step 11: Sedoheptulose 7-phosphate + D-Glyceraldehyde 3-phosphate <=> D-Ribose 5-phosphate + D-Xylulose 5-phosphate. Reaction R01641 (TKT), as in step 6 of reaction sequence 1.
Step 12: D-Ribose 5-phosphate <=> D-Ribulose 5-phosphate. Reaction R01056 (RPIA), as in step 5 of reaction sequence 1.
Step 13: From the product of step 11: D-Xylulose 5-phosphate <=> D-Ribulose 5-phosphate. Reaction R01529 (RPE), as in step 4 of reaction sequence 1.
Step 14: D-Ribulose 5-phosphate <=> D-Ribulose 1,5-bisphosphate. Reaction R01523. No gene is listed for this step.

## Further reactions
* Acetyl-CoA <=> Malonyl-CoA. ATP + Acetyl-CoA + HCO3- <=> ADP + Orthophosphate + Malonyl-CoA (R00742, EC 6.4.1.2). Catalysed by acetyl-CoA carboxylase / biotin carboxylase 2: ACACB (104028157); acetyl-CoA carboxylase / biotin carboxylase 1: ACACA (104031094).
* 3-Hydroxypropionyl-CoA <=> Propenoyl-CoA. 3-Hydroxypropionyl-CoA <=> Propenoyl-CoA + H2O (R03045, EC 4.2.1.17). Catalysed by enoyl-CoA hydratase / 3-hydroxyacyl-CoA dehydrogenase / 3,2-trans-enoyl-CoA isomerase: EHHADH (104035898); enoyl-CoA hydratase / long-chain 3-hydroxyacyl-CoA dehydrogenase: HADHA (104034514).
* Propanoyl-CoA <=> (S)-Methylmalonyl-CoA. ATP + Propanoyl-CoA + HCO3- <=> ADP + Orthophosphate + (S)-Methylmalonyl-CoA (R01859, EC 6.4.1.3). Catalysed by propionyl-CoA carboxylase beta subunit: PCCB (104036967).
* (S)-Methylmalonyl-CoA <=> (R)-Methylmalonyl-CoA. (R)-Methylmalonyl-CoA <=> (S)-Methylmalonyl-CoA (R02765, EC 5.1.99.1). Catalysed by methylmalonyl-CoA/ethylmalonyl-CoA epimerase: MCEE (104026700).
* (R)-Methylmalonyl-CoA <=> Succinyl-CoA (R00833, EC 5.4.99.2). Catalysed by methylmalonyl-CoA mutase: MMUT (104028434).
* Succinate <=> Fumarate. Quinone + Succinate <=> Hydroquinone + Fumarate (R02164, EC 1.3.5.1). Catalysed by succinate dehydrogenase (ubiquinone) flavoprotein subunit: SDHA (104034301); succinate dehydrogenase (ubiquinone) iron-sulfur subunit: SDHB (104025070); succinate dehydrogenase (ubiquinone) cytochrome b560 subunit: SDHC (104034504); succinate dehydrogenase (ubiquinone) membrane anchor subunit: SDHD (104026470).
* Fumarate <=> (S)-Malate. (S)-Malate <=> Fumarate + H2O (R01082, EC 4.2.1.2). Catalysed by fumarate hydratase, class II: FH (104023923).
* Crotonoyl-CoA <=> (S)-3-Hydroxybutanoyl-CoA. (S)-3-Hydroxybutanoyl-CoA <=> Crotonoyl-CoA + H2O (R03026, EC 4.2.1.17). Catalysed by enoyl-CoA hydratase / 3-hydroxyacyl-CoA dehydrogenase / 3,2-trans-enoyl-CoA isomerase: EHHADH; enoyl-CoA hydratase / long-chain 3-hydroxyacyl-CoA dehydrogenase: HADHA.
* (S)-3-Hydroxybutanoyl-CoA <=> Acetoacetyl-CoA. (S)-3-Hydroxybutanoyl-CoA + NAD+ <=> Acetoacetyl-CoA + NADH + H+ (R01975, EC 1.1.1.35). Catalysed by 3-hydroxyacyl-CoA dehydrogenase: HADH (104034614); enoyl-CoA hydratase / 3-hydroxyacyl-CoA dehydrogenase / 3,2-trans-enoyl-CoA isomerase: EHHADH.
* Acetoacetyl-CoA <=> Acetyl-CoA. 2 Acetyl-CoA <=> CoA + Acetoacetyl-CoA (R00238, EC 2.3.1.9). Catalysed by acetyl-CoA C-acetyltransferase: ACAT1 (104027416), ACAT2 (104029951).
* Oxaloacetate <=> (S)-Malate. (S)-Malate + NAD+ <=> Oxaloacetate + NADH + H+ (R00342, EC 1.1.1.37). Catalysed by malate dehydrogenase: MDH1 (104038424); malate dehydrogenase: MDH2 (104036347).
* 2-Oxoglutarate <=> Isocitrate. Isocitrate + NADP+ <=> 2-Oxoglutarate + CO2 + NADPH + H+ (R00267, EC 1.1.1.42). Catalysed by isocitrate dehydrogenase: IDH1 (104033596).
* Isocitrate <=> cis-Aconitate. Isocitrate <=> cis-Aconitate + H2O (R01900, EC 4.2.1.3). Catalysed by aconitate hydratase: ACO1 (104034426), ACO2 (104035756).
* cis-Aconitate <=> Citrate. Citrate <=> cis-Aconitate + H2O (R01325, EC 4.2.1.3). Catalysed by aconitate hydratase: ACO1, ACO2.
* Citrate <=> Acetyl-CoA. ATP + Citrate + CoA <=> ADP + Orthophosphate + Acetyl-CoA + Oxaloacetate (R00352, EC 2.3.3.8). Catalysed by ATP citrate (pro-S)-lyase: ACLY (104037142).
* (2S)-Ethylmalonyl-CoA <=> (2R)-Ethylmalonyl-CoA (R09979, EC 5.1.99.1). Catalysed by methylmalonyl-CoA/ethylmalonyl-CoA epimerase: MCEE.
* Isocitrate <=> Oxalosuccinate. Isocitrate + NADP+ <=> Oxalosuccinate + NADPH + H+ (R01899, EC 1.1.1.42). Catalysed by isocitrate dehydrogenase: IDH1.
* Oxalosuccinate <=> 2-Oxoglutarate. Oxalosuccinate <=> 2-Oxoglutarate + CO2 (R00268, EC 1.1.1.42). Catalysed by isocitrate dehydrogenase: IDH1.
* 2-Oxoglutarate <=> L-Glutamate. L-Glutamate + NADP+ + H2O <=> 2-Oxoglutarate + Ammonia + NADPH + H+ (R00248, EC 1.4.1.3). Catalysed by glutamate dehydrogenase (NAD(P)+): GLUD1 (104037720).
* L-2-Aminoadipate <=> 2-Oxoadipate. L-2-Aminoadipate + 2-Oxoglutarate <=> 2-Oxoadipate + L-Glutamate (R01939, EC 2.6.1.39). Catalysed by kynurenine/2-aminoadipate aminotransferase: AADAT (104031921).
* Glycine <=> L-Serine. 5,10-Methylenetetrahydrofolate + Glycine + H2O <=> Tetrahydrofolate + L-Serine (R00945, EC 2.1.2.1). Catalysed by glycine hydroxymethyltransferase: SHMT1 (104029730).
* L-Serine <=> Hydroxypyruvate. L-Serine + Glyoxylate <=> Hydroxypyruvate + Glycine (R00588, EC 2.6.1.45). Catalysed by alanine-glyoxylate transaminase / serine-glyoxylate transaminase / serine-pyruvate transaminase: AGXT (104028872).
* Hydroxypyruvate <=> D-Glycerate. D-Glycerate + NAD+ <=> Hydroxypyruvate + NADH + H+ (R01388, EC 1.1.1.81). Catalysed by glyoxylate/hydroxypyruvate reductase: GRHPR (104029599).
* D-Glycerate <=> 2-Phospho-D-glycerate. D-Glycerate + ATP <=> 2-Phospho-D-glycerate + ADP (R08572, EC 2.7.1.165). Catalysed by glycerate 2-kinase: GLYCTK (104030212).
* 2-Phospho-D-glycerate <=> Phosphoenolpyruvate. 2-Phospho-D-glycerate <=> Phosphoenolpyruvate + H2O (R00658, EC 4.2.1.11). Catalysed by enolase 1/2/3: ENO1 (104025304), ENO2 (104027837).
* 5-Carboxy-2-pentenoyl-CoA <=> (3S)-3-Hydroxyadipyl-CoA. 5-Carboxy-2-pentenoyl-CoA + H2O <=> (3S)-3-Hydroxyadipyl-CoA (R06942, EC 4.2.1.17). Catalysed by enoyl-CoA hydratase / 3-hydroxyacyl-CoA dehydrogenase / 3,2-trans-enoyl-CoA isomerase: EHHADH; enoyl-CoA hydratase / long-chain 3-hydroxyacyl-CoA dehydrogenase: HADHA.
* (3S)-3-Hydroxyadipyl-CoA <=> 3-Oxoadipyl-CoA. (3S)-3-Hydroxyadipyl-CoA + NAD+ <=> 3-Oxoadipyl-CoA + NADH + H+ (R06941, EC 1.1.1.35). Catalysed by 3-hydroxyacyl-CoA dehydrogenase: HADH; enoyl-CoA hydratase / 3-hydroxyacyl-CoA dehydrogenase / 3,2-trans-enoyl-CoA isomerase: EHHADH.
* Oxaloacetate <=> L-Aspartate. L-Aspartate + 2-Oxoglutarate <=> Oxaloacetate + L-Glutamate (R00355, EC 2.6.1.1). Catalysed by aspartate aminotransferase, cytoplasmic: GOT1 (104027101); aspartate aminotransferase, mitochondrial: GOT2 (104034390).
* Pyruvate <=> L-Alanine. L-Alanine + 2-Oxoglutarate <=> Pyruvate + L-Glutamate (R00258, EC 2.6.1.2). Catalysed by alanine transaminase: GPT2 (104025063).
* Acetate <=> Acetyl-CoA. ATP + Acetate + CoA <=> AMP + Diphosphate + Acetyl-CoA (R00235, EC 6.2.1.1). Catalysed by acetyl-CoA synthetase: ACSS1 (104030380), 104033602, ACSS2 (104036691).
* Formate + Tetrahydrofolate <=> 10-Formyltetrahydrofolate. Tetrahydrofolate + Formate + ATP <=> ADP + Orthophosphate + 10-Formyltetrahydrofolate (R00943, EC 6.3.4.3). Catalysed by methylenetetrahydrofolate dehydrogenase (NADP+) / methenyltetrahydrofolate cyclohydrolase / formyltetrahydrofolate synthetase: MTHFD1 (104035134).
* 10-Formyltetrahydrofolate <=> 5,10-Methenyltetrahydrofolate. 5,10-Methenyltetrahydrofolate + H2O <=> 10-Formyltetrahydrofolate + H+ (R01655, EC 3.5.4.9). Catalysed by methylenetetrahydrofolate dehydrogenase (NADP+) / methenyltetrahydrofolate cyclohydrolase / formyltetrahydrofolate synthetase: MTHFD1.
* 5,10-Methenyltetrahydrofolate <=> 5,10-Methylenetetrahydrofolate. 5,10-Methylenetetrahydrofolate + NADP+ <=> 5,10-Methenyltetrahydrofolate + NADPH (R01220, EC 1.5.1.5). Catalysed by methylenetetrahydrofolate dehydrogenase (NADP+) / methenyltetrahydrofolate cyclohydrolase / formyltetrahydrofolate synthetase: MTHFD1.
* (2R)-3-Sulfolactate <=> 3-Sulfopyruvate. (2R)-3-Sulfolactate + NAD+ <=> 3-Sulfopyruvate + NADH + H+ (R07136, EC 1.1.1.37). Catalysed by malate dehydrogenase: MDH1; malate dehydrogenase: MDH2.
* 3-Oxopropanoate <=> Acetyl-CoA. 3-Oxopropanoate + CoA + NAD+ <=> Acetyl-CoA + CO2 + NADH + H+ (R00705, EC 1.2.1.18, 1.2.1.27). Catalysed by malonate-semialdehyde dehydrogenase (acetylating) / methylmalonate-semialdehyde dehydrogenase: ALDH6A1 (104038353).
* 3-Oxopropanoate <=> Acetyl-CoA. 3-Oxopropanoate + CoA + NADP+ <=> Acetyl-CoA + CO2 + NADPH + H+ (R00706, EC 1.2.1.18). Catalysed by malonate-semialdehyde dehydrogenase (acetylating) / methylmalonate-semialdehyde dehydrogenase: ALDH6A1.
* D-Fructose 6-phosphate <=> D-Fructose 1,6-bisphosphate. ATP + D-Fructose 6-phosphate <=> ADP + D-Fructose 1,6-bisphosphate (R00756, EC 2.7.1.11). Catalysed by 6-phosphofructokinase 1: PFKP (104024334), PFKL (104029839).
* (S)-Malate <=> Pyruvate + CO2. (S)-Malate + NADP+ <=> Pyruvate + CO2 + NADPH + H+ (R00216, EC 1.1.1.40). Catalysed by malate dehydrogenase (oxaloacetate-decarboxylating)(NADP+): ME3 (104030094).
* Sulfate <=> Adenylyl sulfate. ATP + Sulfate <=> Diphosphate + Adenylyl sulfate (R00529, EC 2.7.7.4). Catalysed by 3'-phosphoadenosine 5'-phosphosulfate synthase: PAPSS1 (104036349), PAPSS2 (104037204).
* Adenylyl sulfate <=> 3'-Phosphoadenylyl sulfate. ATP + Adenylyl sulfate <=> ADP + 3'-Phosphoadenylyl sulfate (R00509, EC 2.7.1.25). Catalysed by 3'-phosphoadenosine 5'-phosphosulfate synthase: PAPSS1, PAPSS2.
* Acetaldehyde <=> Acetate. Acetaldehyde + NAD+ + H2O <=> Acetate + NADH + H+ (R00710, EC 1.2.1.3). Catalysed by aldehyde dehydrogenase (NAD+): ALDH2 (104024762), 104029134; aldehyde dehydrogenase family 9 member A1: ALDH9A1 (104033069); aldehyde dehydrogenase family 7 member A1: ALDH7A1 (104024630).
* Acetaldehyde <=> Acetate. Acetaldehyde + NADP+ + H2O <=> Acetate + NADPH + H+ (R00711, EC 1.2.1.5). Catalysed by aldehyde dehydrogenase (NAD(P)+): 104035968.
* Glycolate <=> Glyoxylate. Glycolate + NADP+ <=> Glyoxylate + NADPH + H+ (R00465, EC 1.1.1.79). Catalysed by glyoxylate/hydroxypyruvate reductase: GRHPR.
* Glycolate <=> Glyoxylate. Glycolate + Oxygen <=> Glyoxylate + Hydrogen peroxide (R00475, EC 1.1.3.15). Catalysed by (S)-2-hydroxy-acid oxidase: HAO2 (104032134), HAO1 (104034209).
* Succinate <=> Succinyl-CoA. ITP + Succinate + CoA <=> IDP + Orthophosphate + Succinyl-CoA (R00727, EC 6.2.1.4). Catalysed by succinyl-CoA synthetase alpha subunit: SUCLG1 (104027804); succinyl-CoA synthetase beta subunit: SUCLG2 (104027952), SUCLA2 (104031395).
* Fumarate + Acetoacetate <=> 4-Fumarylacetoacetate. Acetoacetate + Fumarate <=> 4-Fumarylacetoacetate + H2O (R01364, EC 3.7.1.2). Catalysed by fumarylacetoacetase: FAH (104024766).
* Pyruvate <=> Phosphoenolpyruvate. ATP + Pyruvate <=> ADP + Phosphoenolpyruvate (R00200, EC 2.7.1.40). Catalysed by pyruvate kinase: PKM (104038792).
* Pyruvate <=> Acetyl-CoA. Pyruvate + CoA + NAD+ <=> Acetyl-CoA + CO2 + NADH + H+ (R00209, EC 1.2.1.104). Catalysed by pyruvate dehydrogenase E1 component subunit alpha: PDHA1 (104038889); pyruvate dehydrogenase E1 component subunit beta: PDHB (104037054); dihydrolipoyl dehydrogenase: DLD (104029250); pyruvate dehydrogenase E2 component (dihydrolipoyllysine-residue acetyltransferase): DLAT (104035946).
* Succinate semialdehyde <=> Succinate. Succinate semialdehyde + NAD+ + H2O <=> Succinate + NADH + H+ (R00713, EC 1.2.1.24). Catalysed by succinate-semialdehyde dehydrogenase: ALDH5A1 (104028876).
* Oxaloacetate <=> Phosphoenolpyruvate. GTP + Oxaloacetate <=> GDP + Phosphoenolpyruvate + CO2 (R00431, EC 4.1.1.32). Catalysed by phosphoenolpyruvate carboxykinase (GTP): PCK1 (104032917).
* Oxaloacetate <=> Phosphoenolpyruvate. ITP + Oxaloacetate <=> IDP + Phosphoenolpyruvate + CO2 (R00726, EC 4.1.1.32). Catalysed by phosphoenolpyruvate carboxykinase (GTP): PCK1.
* L-Glutamate <=> 2-Oxoglutarate. L-Glutamate + NAD+ + H2O <=> 2-Oxoglutarate + Ammonia + NADH + H+ (R00243, EC 1.4.1.3). Catalysed by glutamate dehydrogenase (NAD(P)+): GLUD1.
* 2-Oxoglutarate <=> Succinyl-CoA. 2-Oxoglutarate + CoA + NAD+ <=> Succinyl-CoA + CO2 + NADH + H+ (R08549, EC 1.2.1.105). Catalysed by 2-oxoglutarate dehydrogenase E1 component: OGDH (104025204); dihydrolipoyl dehydrogenase: DLD; 2-oxoglutarate dehydrogenase E2 component (dihydrolipoamide succinyltransferase): DLST (104033266).
* L-Glutamate <=> 4-Aminobutanoate. L-Glutamate <=> 4-Aminobutanoate + CO2 (R00261, EC 4.1.1.15). Catalysed by glutamate decarboxylase: GAD1 (104024619), GAD2 (104027171).
* 4-Aminobutanoate <=> Succinate semialdehyde. 4-Aminobutanoate + 2-Oxoglutarate <=> Succinate semialdehyde + L-Glutamate (R01648, EC 2.6.1.19). Catalysed by 4-aminobutyrate aminotransferase / (S)-3-amino-2-methylpropionate transaminase: ABAT (104033776).
* L-Glutamate <=> L-Glutamyl-tRNA(Glu). tRNA(Glu) + L-Glutamate + ATP <=> L-Glutamyl-tRNA(Glu) + Diphosphate + AMP (R05578, EC 6.1.1.17). Catalysed by glutamyl-tRNA synthetase: EARS2 (104023948); bifunctional glutamyl/prolyl-tRNA synthetase: EPRS1 (104030426).
* 5-Aminolevulinate <=> Porphobilinogen. 2 5-Aminolevulinate <=> Porphobilinogen + 2 H2O (R00036, EC 4.2.1.24). Catalysed by porphobilinogen synthase: ALAD (104023929).
* Porphobilinogen <=> Hydroxymethylbilane. 4 Porphobilinogen + H2O <=> Hydroxymethylbilane + 4 Ammonia (R00084, EC 2.5.1.61). Catalysed by hydroxymethylbilane synthase: HMBS (104027735).
* Hydroxymethylbilane <=> Uroporphyrinogen III. Hydroxymethylbilane <=> Uroporphyrinogen III + H2O (R03165, EC 4.2.1.75). Catalysed by uroporphyrinogen-III synthase: UROS (104033277).
* Isocitrate <=> 2-Oxoglutarate. Isocitrate + NAD+ <=> 2-Oxoglutarate + CO2 + NADH + H+ (R00709, EC 1.1.1.41). Catalysed by isocitrate dehydrogenase (NAD+): IDH3B (104031634), IDH3A (104036141).
* D-Ribose 5-phosphate <=> 5-Phospho-alpha-D-ribose 1-diphosphate. ATP + D-Ribose 5-phosphate <=> AMP + 5-Phospho-alpha-D-ribose 1-diphosphate (R01049, EC 2.7.6.1). Catalysed by ribose-phosphate pyrophosphokinase: PRPS2 (104028633).
* L-2-Aminoadipate 6-semialdehyde <=> L-2-Aminoadipate. L-2-Aminoadipate 6-semialdehyde + NAD+ + H2O <=> L-2-Aminoadipate + NADH + H+ (R03102, EC 1.2.1.31). Catalysed by aldehyde dehydrogenase family 7 member A1: ALDH7A1.
* L-2-Aminoadipate 6-semialdehyde <=> L-2-Aminoadipate. L-2-Aminoadipate 6-semialdehyde + NADP+ + H2O <=> L-2-Aminoadipate + NADPH + H+ (R03103, EC 1.2.1.31). Catalysed by aldehyde dehydrogenase family 7 member A1: ALDH7A1.
* L-Serine <=> 5,10-Methylenetetrahydromethanopterin. L-Serine + 5,6,7,8-Tetrahydromethanopterin <=> 5,10-Methylenetetrahydromethanopterin + Glycine + H2O (R09099, EC 2.1.2.1). Catalysed by glycine hydroxymethyltransferase: SHMT1.
* 2-Phospho-D-glycerate <=> 3-Phospho-D-glycerate (R01518, EC 5.4.2.11). Catalysed by 2,3-bisphosphoglycerate-dependent phosphoglycerate mutase: PGAM1 (104039053); bisphosphoglycerate/phosphoglycerate mutase: BPGM (104026196).
* alpha-D-Glucose 6-phosphate <=> beta-D-Fructose 6-phosphate (R02740, EC 5.3.1.9). Catalysed by glucose-6-phosphate isomerase: GPI.
* Homogentisate <=> 4-Maleylacetoacetate. Homogentisate + Oxygen <=> 4-Maleylacetoacetate (R02519, EC 1.13.11.5). Catalysed by homogentisate 1,2-dioxygenase: HGD (104037977).
* 4-Maleylacetoacetate <=> 4-Fumarylacetoacetate (R03181, EC 5.2.1.2). Catalysed by maleylacetoacetate isomerase: GSTZ1 (104028965).
* 3-Fumarylpyruvate <=> Fumarate + Pyruvate. 3-Fumarylpyruvate + H2O <=> Fumarate + Pyruvate (R01085, EC 3.7.1.5). Catalysed by acylpyruvate hydrolase: FAHD1 (104028512).
* Gentisate aldehyde <=> 2,5-Dihydroxybenzoate. 2,5-Dihydroxybenzoate + Hydrogen peroxide <=> Gentisate aldehyde + Oxygen + H2O (R02657, EC 1.2.3.1). Catalysed by aldehyde oxidase: AOX1 (104029512).
* S-(Hydroxymethyl)glutathione <=> S-Formylglutathione. S-(Hydroxymethyl)glutathione + NAD+ <=> S-Formylglutathione + NADH + H+ (R06983, EC 1.1.1.284). Catalysed by S-(hydroxymethyl)glutathione dehydrogenase / alcohol dehydrogenase: 104030471.
* S-Formylglutathione <=> Formate. S-Formylglutathione + H2O <=> Formate + Glutathione (R00527, EC 3.1.2.12). Catalysed by S-formylglutathione hydrolase: ESD (104037856).
* 5-Methyltetrahydrofolate <=> 5,10-Methylenetetrahydrofolate. 5-Methyltetrahydrofolate + NADP+ <=> 5,10-Methylenetetrahydrofolate + NADPH + H+ (R01224, EC 1.5.1.53). Catalysed by methylenetetrahydrofolate reductase (NADPH): MTHFR (104028163).
* D-Gluconic acid <=> 6-Phospho-D-gluconate. ATP + D-Gluconic acid <=> ADP + 6-Phospho-D-gluconate (R01737, EC 2.7.1.12). Catalysed by gluconokinase: IDNK (104032567).
* Xanthine <=> Urate. Xanthine + NAD+ + H2O <=> Urate + NADH + H+ (R02103, EC 1.17.1.4). Catalysed by xanthine dehydrogenase/oxidase: XDH (104029369).
* Urate <=> 5-Hydroxyisourate. Urate + Oxygen + H2O <=> 5-Hydroxyisourate + Hydrogen peroxide (R02106, EC 1.7.3.3). Catalysed by urate oxidase: 104028066.
* Ammonia <=> L-Glutamine. ATP + L-Glutamate + Ammonia <=> ADP + Orthophosphate + L-Glutamine (R00253, EC 6.3.1.2). Catalysed by glutamine synthetase: 104032129, GLUL (104035046).
* 1,3,7-Trimethyluric acid <=> 3,6,8-Trimethylallantoin. 1,3,7-Trimethyluric acid + Oxygen + 2 H2O <=> 3,6,8-Trimethylallantoin + CO2 + Hydrogen peroxide (R07981, EC 1.7.3.3). Catalysed by urate oxidase: 104028066.
* 3'-Phosphoadenylyl sulfate <=> Adenylyl sulfate. 3'-Phosphoadenylyl sulfate + H2O <=> Adenylyl sulfate + Orthophosphate (R00508, EC 3.1.3.7). Catalysed by 3'(2'), 5'-bisphosphate nucleotidase: BPNT1 (104033406); Golgi-resident PAP phosphatase: BPNT2 (104029681).
* Hydrogen sulfide <=> S-Sulfanylglutathione. Hydrogen sulfide + Glutathione + Quinone <=> S-Sulfanylglutathione + Hydroquinone (R11929, EC 1.8.5.8). Catalysed by eukaryotic sulfide quinone oxidoreductase: SQOR (104024035).
* Methanethiol <=> Hydrogen sulfide. Methanethiol + Oxygen + H2O <=> Hydrogen sulfide + Formaldehyde + Hydrogen peroxide (R01851, EC 1.8.3.4). Catalysed by methanethiol oxidase: 104024178, 104024469, SELENBP1 (104024751).
* Thiosulfate <=> Sulfite. Thiosulfate + Cyanide ion <=> Sulfite + Thiocyanate (R01931, EC 2.8.1.1). Catalysed by thiosulfate/3-mercaptopyruvate sulfurtransferase: 104031996, MPST (104035330).
* Carbamoyl phosphate <=> Ammonia + CO2. 2 ATP + Ammonia + CO2 + H2O <=> 2 ADP + Orthophosphate + Carbamoyl phosphate (R00149, EC 6.3.4.16). Catalysed by carbamoyl-phosphate synthase (ammonia): CPS1 (104030248).
* D-Glucose 1-phosphate <=> UDP-glucose. UTP + D-Glucose 1-phosphate <=> Diphosphate + UDP-glucose (R00289, EC 2.7.7.9). Catalysed by UTP--glucose-1-phosphate uridylyltransferase: UGP2 (104036576).
* UDP-glucose <=> UDP-glucuronate. UDP-glucose + H2O + 2 NAD+ <=> UDP-glucuronate + 2 NADH + 2 H+ (R00286, EC 1.1.1.22). Catalysed by UDPglucose 6-dehydrogenase: UGDH (104030172).
* O-Phospho-L-serine <=> L-Serine. O-Phospho-L-serine + H2O <=> L-Serine + Orthophosphate (R00582, EC 3.1.3.3). Catalysed by phosphoserine phosphatase: PSPH (104026269).
* Ethanol <=> Acetaldehyde. Ethanol + NADP+ <=> Acetaldehyde + NADPH + H+ (R00746, EC 1.1.1.2). Catalysed by alcohol dehydrogenase (NADP+): AKR1A1 (104035690).
* Ethanol <=> Acetaldehyde. Ethanol + NAD+ <=> Acetaldehyde + NADH + H+ (R00754, EC 1.1.1.1). Catalysed by S-(hydroxymethyl)glutathione dehydrogenase / alcohol dehydrogenase: 104030471.
* D-Fructose 1-phosphate <=> Glycerone phosphate. D-Fructose 1-phosphate <=> Glycerone phosphate + D-Glyceraldehyde (R02568, EC 4.1.2.13). Catalysed by fructose-bisphosphate aldolase, class I: ALDOA, ALDOC, ALDOB.
* alpha-D-Glucose <=> beta-D-Glucose (R01602, EC 5.1.3.3). Catalysed by aldose 1-epimerase: GALM (104024031).
* D-Glucono-1,5-lactone <=> D-Gluconic acid. D-Glucono-1,5-lactone + H2O <=> D-Gluconic acid (R01519, EC 3.1.1.17). Catalysed by gluconolactonase: 104025738, 104034536.
* beta-D-Glucose <=> beta-D-Glucose 6-phosphate. ATP + beta-D-Glucose <=> ADP + beta-D-Glucose 6-phosphate (R01600, EC 2.7.1.1). Catalysed by hexokinase: HK2 (104023941), HK1 (104034122), HKDC1 (104035667).
* beta-D-Glucose <=> beta-D-Glucose 6-phosphate. beta-D-Glucose + ADP <=> beta-D-Glucose 6-phosphate + AMP (R09086, EC 2.7.1.147). Catalysed by ADP-dependent glucokinase: ADPGK (104032841).
* alpha-D-Glucose <=> alpha-D-Glucose 6-phosphate. ATP + alpha-D-Glucose <=> ADP + alpha-D-Glucose 6-phosphate (R01786, EC 2.7.1.1). Catalysed by hexokinase: HK2, HK1, HKDC1.
* alpha-D-Glucose <=> alpha-D-Glucose 6-phosphate. alpha-D-Glucose + ADP <=> alpha-D-Glucose 6-phosphate + AMP (R09085, EC 2.7.1.147). Catalysed by ADP-dependent glucokinase: ADPGK.
* D-Glucose 1-phosphate <=> alpha-D-Glucose 6-phosphate (R00959, EC 5.4.2.2). Catalysed by phosphoglucomutase: PGM1 (104036275); phosphoglucomutase / phosphopentomutase: PGM2 (104024962).
* Butanoyl-CoA <=> Crotonoyl-CoA. Butanoyl-CoA + FAD <=> FADH2 + Crotonoyl-CoA (R01175, EC 1.3.8.1). Catalysed by butyryl-CoA dehydrogenase: ACADS (104033094).
* Benzoyl phosphate <=> Benzoate. Benzoyl phosphate + H2O <=> Benzoate + Orthophosphate (R01421, EC 3.6.1.7). Catalysed by acylphosphatase: ACYP1 (104024663), ACYP2 (104033889).
* Pyridoxal <=> 4-Pyridoxate. Pyridoxal + Oxygen + H2O <=> 4-Pyridoxate + Hydrogen peroxide (R01709, EC 1.2.3.1). Catalysed by aldehyde oxidase: AOX1.
* (S)-Lactate <=> Pyruvate. (S)-Lactate + NAD+ <=> Pyruvate + NADH + H+ (R00703, EC 1.1.1.27). Catalysed by L-lactate dehydrogenase: LDHA (104030416), LDHB (104036091).
* epsilon-Caprolactone <=> 6-Hydroxyhexanoic acid. epsilon-Caprolactone + H2O <=> 6-Hydroxyhexanoic acid (R03751, EC 3.1.1.17). Catalysed by gluconolactonase: 104025738, 104034536.
* 6-Hydroxyhexanoic acid <=> Adipate semialdehyde. 6-Hydroxyhexanoic acid + NADP+ <=> Adipate semialdehyde + NADPH + H+ (R05231, EC 1.1.1.2). Catalysed by alcohol dehydrogenase (NADP+): AKR1A1.
* 3-Hydroxy-3-(4-methylpent-3-en-1-yl)glutaryl-CoA <=> 7-Methyl-3-oxo-6-octenoyl-CoA. 3-Hydroxy-3-(4-methylpent-3-en-1-yl)glutaryl-CoA <=> 7-Methyl-3-oxo-6-octenoyl-CoA + Acetate (R08090, EC 4.1.3.4). Catalysed by hydroxymethylglutaryl-CoA lyase: HMGCL (104033748), HMGCLL1 (104033884).
* 3-Hydroxy-5-methylhex-4-enoyl-CoA <=> 5-Methyl-3-oxo-4-hexenoyl-CoA. 3-Hydroxy-5-methylhex-4-enoyl-CoA + NAD+ <=> 5-Methyl-3-oxo-4-hexenoyl-CoA + NADH + H+ (R08094, EC 1.1.1.35). Catalysed by 3-hydroxyacyl-CoA dehydrogenase: HADH.
* O-Phospho-L-serine <=> 3-Phosphonooxypyruvate. O-Phospho-L-serine + 2-Oxoglutarate <=> 3-Phosphonooxypyruvate + L-Glutamate (R04173, EC 2.6.1.52). Catalysed by phosphoserine aminotransferase: PSAT1 (104025122).
* Chloroacetaldehyde <=> Chloroacetic acid. Chloroacetaldehyde + NAD+ + H2O <=> Chloroacetic acid + NADH + H+ (R05286, EC 1.2.1.3). Catalysed by aldehyde dehydrogenase (NAD+): ALDH2, 104029134.
* trans-3-Chloro-2-propene-1-ol <=> trans-3-Chloroallyl aldehyde. trans-3-Chloro-2-propene-1-ol + NAD+ <=> trans-3-Chloroallyl aldehyde + NADH + H+ (R05233, EC 1.1.1.1). Catalysed by S-(hydroxymethyl)glutathione dehydrogenase / alcohol dehydrogenase: 104030471.
* trans-3-Chloroallyl aldehyde <=> trans-3-Chloroacrylic acid. trans-3-Chloroallyl aldehyde + H2O <=> trans-3-Chloroacrylic acid + 2 H+ (R05237, EC 1.2.1.3). Catalysed by aldehyde dehydrogenase (NAD+): ALDH2, 104029134.
* cis-3-Chloro-2-propene-1-ol <=> cis-3-Chloroallyl aldehyde. cis-3-Chloro-2-propene-1-ol + NAD+ <=> cis-3-Chloroallyl aldehyde + NADH + H+ (R05234, EC 1.1.1.1). Catalysed by S-(hydroxymethyl)glutathione dehydrogenase / alcohol dehydrogenase: 104030471.
* cis-3-Chloroallyl aldehyde <=> cis-3-Chloroacrylic acid. cis-3-Chloroallyl aldehyde + H2O <=> cis-3-Chloroacrylic acid + 2 H+ (R05238, EC 1.2.1.3). Catalysed by aldehyde dehydrogenase (NAD+): ALDH2, 104029134.
* Phenylacetaldehyde <=> Phenylacetic acid. Phenylacetaldehyde + NAD+ + H2O <=> Phenylacetic acid + NADH + H+ (R02536, EC 1.2.1.5). Catalysed by aldehyde dehydrogenase (NAD(P)+): 104035968.
* Phenylacetaldehyde <=> Phenylacetic acid. Phenylacetaldehyde + NADP+ + H2O <=> Phenylacetic acid + NADPH + H+ (R02537, EC 1.2.1.5). Catalysed by aldehyde dehydrogenase (NAD(P)+): 104035968.
* 1-Hydroxymethylnaphthalene <=> 1-Naphthaldehyde. 1-Hydroxymethylnaphthalene + NAD+ <=> 1-Naphthaldehyde + NADH + H+ (R06917, EC 1.1.1.1). Catalysed by S-(hydroxymethyl)glutathione dehydrogenase / alcohol dehydrogenase: 104030471.
* (2-Naphthyl)methanol <=> 2-Naphthaldehyde. (2-Naphthyl)methanol + NAD+ <=> 2-Naphthaldehyde + NADH + H+ (R06927, EC 1.1.1.1). Catalysed by S-(hydroxymethyl)glutathione dehydrogenase / alcohol dehydrogenase: 104030471.
* 2,4-Diamino-6-nitrotoluene <=> 4-Acetamido-2-amino-6-nitrotoluene. 2,4-Diamino-6-nitrotoluene + Acetyl-CoA <=> 4-Acetamido-2-amino-6-nitrotoluene + CoA (R08036, EC 2.3.1.5). Catalysed by arylamine N-acetyltransferase: 104035480, 104035481, 104035483.
* Citronellyl-CoA <=> Geranoyl-CoA. Citronellyl-CoA + Acceptor <=> Geranoyl-CoA + Reduced acceptor (R08089, EC 1.3.99.-). Catalysed by citronellyl-CoA dehydrogenase: 104036529.

The pathway described above: Microbial metabolism in diverse environments - Pelecanus crispus (Dalmatian pelican)
KEGG pathway pcri01120
Class: Pathway map

## Modules complete in this genome
* Pentose phosphate pathway (Pentose phosphate cycle) (M00004)
* Pentose phosphate pathway, oxidative phase, glucose-6P => ribulose-5P (M00006)
* Pentose phosphate pathway, non-oxidative phase, fructose-6P => ribose-5P (M00007)
